# Carbon metabolism - Linepithema humile (Argentine ant)
KEGG pathway lhu01200
Organism: Linepithema humile (Argentine ant) (Eukaryotes > Animals > Insects > Hymenoptera)
Genes are placed on KEGG's reference pathway by orthology. The organism may not use every step.
Class: Pathway map

Carbon metabolism is the most basic aspect of life. This map presents an overall view of central carbon metabolism, where the number of carbons is shown for each compound denoted by a circle, excluding a cofactor (CoA, CoM, THF, or THMPT) that is replaced by an asterisk. The map contains carbon utilization pathways of glycolysis (map00010), pentose phosphate pathway (map00030), and citrate cycle (map00020), and six known carbon fixation pathways (map00710 and map00720) as well as some pathways of methane metabolism (map00680). The six carbon fixation pathways are: (1) reductive pentose phosphate cycle (Calvin cycle) in plants and cyanobacteria that perform oxygenic photosynthesis, (2) reductive citrate cycle in photosynthetic green sulfur bacteria and some chemolithoautotrophs, (3) 3-hydroxypropionate bi-cycle in photosynthetic green nonsulfur bacteria, two variants of 4-hydroxybutyrate pathways in Crenarchaeota called (4) hydroxypropionate-hydroxybutyrate cycle and (5) dicarboxylate-hydroxybutyrate cycle, and (6) reductive acetyl-CoA pathway in methanogenic bacteria.

[Pentose phosphate pathway (Pentose phosphate cycle) (module M00004, complete in this genome)]
1. beta-D-Glucose 6-phosphate => D-Glucono-1,5-lactone 6-phosphate. beta-D-Glucose 6-phosphate + NADP+ <=> D-Glucono-1,5-lactone 6-phosphate + NADPH + H+ (R02736, EC 1.1.1.363, 1.1.1.49). Catalysed by glucose-6-phosphate 1-dehydrogenase: Zw (105670890). Alternatively: beta-D-Glucose 6-phosphate + NAD+ <=> D-Glucono-1,5-lactone 6-phosphate + NADH + H+ (R10907, EC 1.1.1.363). Catalysed by glucose-6-phosphate 1-dehydrogenase: Zw.
2. D-Glucono-1,5-lactone 6-phosphate => 6-Phospho-D-gluconate. D-Glucono-1,5-lactone 6-phosphate + H2O <=> 6-Phospho-D-gluconate (R02035, EC 3.1.1.31). Catalysed by 6-phosphogluconolactonase: Pgls (105670093).
3. 6-Phospho-D-gluconate => D-Ribulose 5-phosphate. 6-Phospho-D-gluconate + NADP+ <=> D-Ribulose 5-phosphate + CO2 + NADPH + H+ (R01528, EC 1.1.1.44). Catalysed by 6-phosphogluconate dehydrogenase: Pgd (105668940). Alternatively: 6-Phospho-D-gluconate + NAD+ <=> D-Ribulose 5-phosphate + CO2 + NADH + H+ (R10221, EC 1.1.1.343). Catalysed by 6-phosphogluconate dehydrogenase: Pgd.
4. D-Ribulose 5-phosphate <=> D-Xylulose 5-phosphate (R01529, EC 5.1.3.1). Catalysed by ribulose-phosphate 3-epimerase: Rpe (105672464).
5. From the product of step 3: D-Ribulose 5-phosphate <=> D-Ribose 5-phosphate. D-Ribose 5-phosphate <=> D-Ribulose 5-phosphate (R01056, EC 5.3.1.6). Catalysed by ribose 5-phosphate isomerase A: Rpi (105676269).
6. D-Ribose 5-phosphate + D-Xylulose 5-phosphate <=> Sedoheptulose 7-phosphate + D-Glyceraldehyde 3-phosphate. Sedoheptulose 7-phosphate + D-Glyceraldehyde 3-phosphate <=> D-Ribose 5-phosphate + D-Xylulose 5-phosphate (R01641, EC 2.2.1.1). Catalysed by transketolase: 105672920.
7. Sedoheptulose 7-phosphate + D-Glyceraldehyde 3-phosphate <=> D-Erythrose 4-phosphate + D-Fructose 6-phosphate (R08575, EC 2.2.1.2). Catalysed by transaldolase: Taldo (105673221).
8. D-Erythrose 4-phosphate + D-Xylulose 5-phosphate <=> D-Fructose 6-phosphate + D-Glyceraldehyde 3-phosphate. D-Fructose 6-phosphate + D-Glyceraldehyde 3-phosphate <=> D-Erythrose 4-phosphate + D-Xylulose 5-phosphate (R01067, EC 2.2.1.1). Catalysed by transketolase: 105672920.
9. D-Fructose 6-phosphate <=> alpha-D-Glucose 6-phosphate. alpha-D-Glucose 6-phosphate <=> D-Fructose 6-phosphate (R13199, EC 5.3.1.9). Catalysed by glucose-6-phosphate isomerase: Pgi (105669444).
10. alpha-D-Glucose 6-phosphate <=> beta-D-Glucose 6-phosphate (R02739, EC 5.3.1.9). Catalysed by glucose-6-phosphate isomerase: Pgi.

[Glycolysis (Embden-Meyerhof pathway), glucose => pyruvate (module M00001, complete in this genome)]
1. alpha-D-Glucose => alpha-D-Glucose 6-phosphate. ATP + alpha-D-Glucose <=> ADP + alpha-D-Glucose 6-phosphate (R01786, EC 2.7.1.1). Catalysed by hexokinase: Hex-A (105670888), 105671942. Alternatively: alpha-D-Glucose + ADP <=> alpha-D-Glucose 6-phosphate + AMP (R09085, EC 2.7.1.147). Catalysed by ADP-dependent glucokinase: 105674879.
2. alpha-D-Glucose 6-phosphate <=> D-Fructose 6-phosphate. Reaction R13199 (Pgi), as in step 9 of module M00004.
3. D-Fructose 6-phosphate => D-Fructose 1,6-bisphosphate. ATP + D-Fructose 6-phosphate <=> ADP + D-Fructose 1,6-bisphosphate (R00756, EC 2.7.1.11). Catalysed by 6-phosphofructokinase 1: Pfk (105669537).
4. D-Fructose 1,6-bisphosphate <=> Glycerone phosphate + D-Glyceraldehyde 3-phosphate (R01068, EC 4.1.2.13). Catalysed by fructose-bisphosphate aldolase, class I: 105673577, Ald1 (105673579).
5. Glycerone phosphate <=> D-Glyceraldehyde 3-phosphate. D-Glyceraldehyde 3-phosphate <=> Glycerone phosphate (R01015, EC 5.3.1.1). Catalysed by triosephosphate isomerase (TIM): Tpi (105671233).
6. D-Glyceraldehyde 3-phosphate <=> 3-Phospho-D-glyceroyl phosphate. D-Glyceraldehyde 3-phosphate + Orthophosphate + NAD+ <=> 3-Phospho-D-glyceroyl phosphate + NADH + H+ (R01061, EC 1.2.1.12). Catalysed by glyceraldehyde 3-phosphate dehydrogenase (phosphorylating): 105675968, 105675989.
7. 3-Phospho-D-glyceroyl phosphate <=> 3-Phospho-D-glycerate. ATP + 3-Phospho-D-glycerate <=> ADP + 3-Phospho-D-glyceroyl phosphate (R01512, EC 2.7.2.3). Catalysed by phosphoglycerate kinase: Pgk (105678590).
8. 3-Phospho-D-glycerate <=> 2-Phospho-D-glycerate. 2-Phospho-D-glycerate <=> 3-Phospho-D-glycerate (R01518, EC 5.4.2.11). Catalysed by 2,3-bisphosphoglycerate-dependent phosphoglycerate mutase: Pglym78 (105672453).
9. 2-Phospho-D-glycerate <=> Phosphoenolpyruvate. 2-Phospho-D-glycerate <=> Phosphoenolpyruvate + H2O (R00658, EC 4.2.1.11). Catalysed by enolase 1/2/3: Eno (105672653), 105679546.
10. Phosphoenolpyruvate => Pyruvate. ATP + Pyruvate <=> ADP + Phosphoenolpyruvate (R00200, EC 2.7.1.40). Catalysed by pyruvate kinase: 105673966.

[Citrate cycle (TCA cycle, Krebs cycle) (module M00009, complete in this genome)]
1. Acetyl-CoA + Oxaloacetate <=> Citrate. Citrate + CoA <=> Acetyl-CoA + H2O + Oxaloacetate (R00351, EC 2.3.3.1). Catalysed by citrate synthase: kdn (105668941), 105673478.
2. Citrate => Isocitrate. Citrate <=> cis-Aconitate + H2O (R01325, EC 4.2.1.3). Catalysed by aconitate hydratase: 105672541, 105673818. Then: Isocitrate <=> cis-Aconitate + H2O (R01900, EC 4.2.1.3). Catalysed by aconitate hydratase: 105672541, 105673818. Alternatively: Citrate <=> Isocitrate (R01324, EC 4.2.1.3). Catalysed by aconitate hydratase: 105672541, 105673818.
3. Isocitrate => 2-Oxoglutarate. Isocitrate + NADP+ <=> Oxalosuccinate + NADPH + H+ (R01899, EC 1.1.1.42). Catalysed by isocitrate dehydrogenase: Idh (105670311). Then: Oxalosuccinate <=> 2-Oxoglutarate + CO2 (R00268, EC 1.1.1.42). Catalysed by isocitrate dehydrogenase: Idh. Alternatively: Isocitrate + NADP+ <=> 2-Oxoglutarate + CO2 + NADPH + H+ (R00267, EC 1.1.1.42). Catalysed by isocitrate dehydrogenase: Idh. Alternatively: Isocitrate + NAD+ <=> 2-Oxoglutarate + CO2 + NADH + H+ (R00709, EC 1.1.1.41). Catalysed by isocitrate dehydrogenase (NAD+): Idh3g (105668819), Idh3a (105678292), Idh3b (105679133).
4. 2-Oxoglutarate + Enzyme N6-(lipoyl)lysine => [Dihydrolipoyllysine-residue succinyltransferase] S-succinyldihydrolipoyllysine. 2-Oxoglutarate + Thiamin diphosphate <=> 3-Carboxy-1-hydroxypropyl-ThPP + CO2 (R00621, EC 1.2.4.2). Catalysed by 2-oxoglutarate dehydrogenase E1 component: Nc73EF (105668325), 105677959. Then: 3-Carboxy-1-hydroxypropyl-ThPP + Enzyme N6-(lipoyl)lysine <=> [Dihydrolipoyllysine-residue succinyltransferase] S-succinyldihydrolipoyllysine + Thiamin diphosphate (R03316, EC 1.2.4.2). Catalysed by 2-oxoglutarate dehydrogenase E1 component: Nc73EF, 105677959. Alternatively: 2-Oxoglutarate + Enzyme N6-(lipoyl)lysine <=> [Dihydrolipoyllysine-residue succinyltransferase] S-succinyldihydrolipoyllysine + CO2 (R01700, EC 1.2.4.2). Catalysed by 2-oxoglutarate dehydrogenase E1 component: Nc73EF, 105677959.
5. [Dihydrolipoyllysine-residue succinyltransferase] S-succinyldihydrolipoyllysine => Succinyl-CoA + Enzyme N6-(dihydrolipoyl)lysine. Succinyl-CoA + Enzyme N6-(dihydrolipoyl)lysine <=> CoA + [Dihydrolipoyllysine-residue succinyltransferase] S-succinyldihydrolipoyllysine (R02570, EC 2.3.1.61). Catalysed by 2-oxoglutarate dehydrogenase E2 component (dihydrolipoamide succinyltransferase): 105676001.
6. Enzyme N6-(dihydrolipoyl)lysine => Enzyme N6-(lipoyl)lysine. Enzyme N6-(dihydrolipoyl)lysine + NAD+ <=> Enzyme N6-(lipoyl)lysine + NADH + H+ (R07618, EC 1.8.1.4). Catalysed by dihydrolipoyl dehydrogenase: 105667640.
7. Succinyl-CoA <=> Succinate. GTP + Succinate + CoA <=> GDP + Orthophosphate + Succinyl-CoA (R00432, EC 6.2.1.4). Catalysed by succinyl-CoA synthetase alpha subunit: Scsalpha1 (105677571); succinyl-CoA synthetase beta subunit: ScsbetaG (105667718), ScsbetaA (105679623). Alternatively: ITP + Succinate + CoA <=> IDP + Orthophosphate + Succinyl-CoA (R00727, EC 6.2.1.4). Catalysed by succinyl-CoA synthetase alpha subunit: Scsalpha1; succinyl-CoA synthetase beta subunit: ScsbetaG, ScsbetaA.
8. Succinate <=> Fumarate. Quinone + Succinate <=> Hydroquinone + Fumarate (R02164, EC 1.3.5.1). Catalysed by succinate dehydrogenase (ubiquinone) flavoprotein subunit: 105675674, SdhA (105675706); succinate dehydrogenase (ubiquinone) iron-sulfur subunit: 105668392, SdhB (105675560); succinate dehydrogenase (ubiquinone) cytochrome b560 subunit: 105669430; succinate dehydrogenase (ubiquinone) membrane anchor subunit: SdhD (105677497).
9. Fumarate <=> (S)-Malate. (S)-Malate <=> Fumarate + H2O (R01082, EC 4.2.1.2). Catalysed by fumarate hydratase, class II: 105671475.
10. (S)-Malate <=> Oxaloacetate. (S)-Malate + NAD+ <=> Oxaloacetate + NADH + H+ (R00342, EC 1.1.1.37). Catalysed by malate dehydrogenase: Mdh1 (105671860); malate dehydrogenase: 105667713, Mdh2 (105679079), 105679341.

[Malonate semialdehyde pathway, propanoyl-CoA => acetyl-CoA (module M00013, complete in this genome)]
1. Propanoyl-CoA => Propenoyl-CoA. Electron-transferring flavoprotein + Propanoyl-CoA <=> Reduced electron-transferring flavoprotein + Propenoyl-CoA (R04432, EC 1.3.8.1). Catalysed by butyryl-CoA dehydrogenase: Arc42 (105677833). Alternatively: Propanoyl-CoA + Oxygen <=> Propenoyl-CoA + Hydrogen peroxide (R12356, EC 1.3.3.6). Catalysed by acyl-CoA oxidase: Acox3 (105673295), ACOX1 (105679792).
2. Propenoyl-CoA => 3-Hydroxypropionyl-CoA. 3-Hydroxypropionyl-CoA <=> Propenoyl-CoA + H2O (R03045, EC 4.2.1.17, 4.2.1.-). Catalysed by enoyl-CoA hydratase: Echs1 (105679764); multifunctional beta-oxidation protein: 105677232, 105677462.
3. 3-Hydroxypropionyl-CoA => 3-Hydroxypropanoate. 3-Hydroxypropanoate + CoA <=> 3-Hydroxypropionyl-CoA + H2O (R03158, EC 3.1.2.4). Catalysed by 3-hydroxyisobutyryl-CoA hydrolase: Hibch (105671604).
4. 3-Hydroxypropanoate => 3-Oxopropanoate. 3-Hydroxypropanoate + NAD+ <=> 3-Oxopropanoate + NADH + H+ (R01608, EC 1.1.1.59). Catalysed by 3-hydroxyisobutyrate/3-hydroxypropionate dehydrogenase: 105675093.
5. 3-Oxopropanoate => Acetyl-CoA. 3-Oxopropanoate + CoA + NAD+ <=> Acetyl-CoA + CO2 + NADH + H+ (R00705, EC 1.2.1.18, 1.2.1.27). Catalysed by malonate-semialdehyde dehydrogenase (acetylating) / methylmalonate-semialdehyde dehydrogenase: 105669911. Alternatively: 3-Oxopropanoate + CoA + NADP+ <=> Acetyl-CoA + CO2 + NADPH + H+ (R00706, EC 1.2.1.18). Catalysed by malonate-semialdehyde dehydrogenase (acetylating) / methylmalonate-semialdehyde dehydrogenase: 105669911.

[Glycine cleavage system (module M00621, complete in this genome)]
1. Glycine + Lipoylprotein <=> [Protein]-S8-aminomethyldihydrolipoyllysine + CO2 (R03425, EC 1.4.4.2). Catalysed by glycine cleavage system P protein (glycine dehydrogenase): 105668974.
2. [Protein]-S8-aminomethyldihydrolipoyllysine + Tetrahydrofolate <=> Dihydrolipoylprotein + 5,10-Methylenetetrahydrofolate + Ammonia (R04125, EC 2.1.2.10). Catalysed by glycine cleavage system T protein (aminomethyltransferase): 105671242.
3. Dihydrolipoylprotein => Lipoylprotein. Dihydrolipoylprotein + NAD+ <=> Lipoylprotein + NADH + H+ (R03815, EC 1.8.1.4). Catalysed by dihydrolipoyl dehydrogenase: 105667640.
4. From the substrate of step 2: Glycine + Tetrahydrofolate => Ammonia + 5,10-Methylenetetrahydrofolate. Glycine + Tetrahydrofolate + NAD+ <=> 5,10-Methylenetetrahydrofolate + Ammonia + CO2 + NADH + H+ (R01221, EC 1.4.1.27). Catalysed by glycine cleavage system P protein (glycine dehydrogenase): 105668974; dihydrolipoyl dehydrogenase: 105667640; glycine cleavage system T protein (aminomethyltransferase): 105671242; glycine cleavage system H protein: ppl (105675836).

[Serine biosynthesis, glycerate-3P => serine (module M00020, complete in this genome)]
1. 3-Phospho-D-glycerate => 3-Phosphonooxypyruvate. 3-Phospho-D-glycerate + NAD+ <=> 3-Phosphonooxypyruvate + NADH + H+ (R01513, EC 1.1.1.95). Catalysed by D-3-phosphoglycerate dehydrogenase / 2-oxoglutarate reductase: 105676785.
2. 3-Phosphonooxypyruvate => O-Phospho-L-serine. O-Phospho-L-serine + 2-Oxoglutarate <=> 3-Phosphonooxypyruvate + L-Glutamate (R04173, EC 2.6.1.52). Catalysed by phosphoserine aminotransferase: 105673982.
3. O-Phospho-L-serine => L-Serine. O-Phospho-L-serine + H2O <=> L-Serine + Orthophosphate (R00582, EC 3.1.3.3). Catalysed by phosphoserine phosphatase: aay (105673571).

[Reductive pentose phosphate cycle (Calvin cycle) (module M00165, partly present)]
1. CO2 + D-Ribulose 1,5-bisphosphate => 3-Phospho-D-glycerate. Reaction R00024. No gene is listed for this step.
2. 3-Phospho-D-glycerate <=> 3-Phospho-D-glyceroyl phosphate. Reaction R01512 (Pgk), as in step 7 of module M00001.
3. 3-Phospho-D-glyceroyl phosphate <=> D-Glyceraldehyde 3-phosphate. Reaction R01061 (105675968, 105675989), as in step 6 of module M00001.
4. D-Glyceraldehyde 3-phosphate <=> Glycerone phosphate. Reaction R01015 (Tpi), as in step 5 of module M00001.
5. D-Glyceraldehyde 3-phosphate + Glycerone phosphate <=> D-Fructose 1,6-bisphosphate. Reaction R01068 (105673577, Ald1), as in step 4 of module M00001.
6. D-Fructose 1,6-bisphosphate => D-Fructose 6-phosphate. D-Fructose 1,6-bisphosphate + H2O <=> D-Fructose 6-phosphate + Orthophosphate (R00762, EC 3.1.3.11). Catalysed by fructose-1,6-bisphosphatase I: fbp (105671994).
7. D-Fructose 6-phosphate + D-Glyceraldehyde 3-phosphate <=> D-Erythrose 4-phosphate + D-Xylulose 5-phosphate. Reaction R01067 (105672920), as in step 8 of module M00004.
8. D-Erythrose 4-phosphate + Glycerone phosphate => Sedoheptulose 1,7-bisphosphate. Sedoheptulose 1,7-bisphosphate <=> Glycerone phosphate + D-Erythrose 4-phosphate (R01829, EC 4.1.2.13). Catalysed by fructose-bisphosphate aldolase, class I: 105673577, Ald1.
9. From the product of step 7: D-Erythrose 4-phosphate + D-Fructose 6-phosphate <=> Sedoheptulose 7-phosphate + D-Glyceraldehyde 3-phosphate. Reaction R08575 (Taldo), as in step 7 of module M00004.
10. From the product of step 8: Sedoheptulose 1,7-bisphosphate => Sedoheptulose 7-phosphate. Reaction R01845. No gene is listed for this step.
11. Sedoheptulose 7-phosphate + D-Glyceraldehyde 3-phosphate <=> D-Ribose 5-phosphate + D-Xylulose 5-phosphate. Reaction R01641 (105672920), as in step 6 of module M00004.
12. D-Ribose 5-phosphate <=> D-Ribulose 5-phosphate. Reaction R01056 (Rpi), as in step 5 of module M00004.
13. From the product of step 11: D-Xylulose 5-phosphate <=> D-Ribulose 5-phosphate. Reaction R01529 (Rpe), as in step 4 of module M00004.
14. D-Ribulose 5-phosphate => D-Ribulose 1,5-bisphosphate. Reaction R01523. No gene is listed for this step.

[Further reactions]
  Crotonoyl-CoA <=> (S)-3-Hydroxybutanoyl-CoA. (S)-3-Hydroxybutanoyl-CoA <=> Crotonoyl-CoA + H2O (R03026, EC 4.2.1.17). Catalysed by enoyl-CoA hydratase: Echs1.
  Acetoacetyl-CoA <=> Acetyl-CoA. 2 Acetyl-CoA <=> CoA + Acetoacetyl-CoA (R00238, EC 2.3.1.9). Catalysed by acetyl-CoA C-acetyltransferase: 105669059, 105669062, Acat1 (105676078).
  Pyruvate => Oxaloacetate. ATP + Pyruvate + HCO3- <=> ADP + Orthophosphate + Oxaloacetate (R00344, EC 6.4.1.1). Catalysed by pyruvate carboxylase: PCB (105669907).
  2-Phosphoglycolate => Glycolate. 2-Phosphoglycolate + H2O <=> Glycolate + Orthophosphate (R01334, EC 3.1.3.18). Catalysed by phosphoglycolate phosphatase: 105678621.
  Glycolate + Oxygen <=> Glyoxylate + Hydrogen peroxide (R00475, EC 1.1.3.15). Catalysed by (S)-2-hydroxy-acid oxidase: Hao (105671017).
  Hydrogen peroxide => Oxygen. 2 Hydrogen peroxide <=> Oxygen + 2 H2O (R00009, EC 1.11.1.6). Catalysed by catalase: Cat (105676169).
  Glycine => L-Serine. 5,10-Methylenetetrahydrofolate + Glycine + H2O <=> Tetrahydrofolate + L-Serine (R00945, EC 2.1.2.1). Catalysed by glycine hydroxymethyltransferase: Shmt (105676883).
  D-Glycerate => 2-Phospho-D-glycerate. D-Glycerate + ATP <=> 2-Phospho-D-glycerate + ADP (R08572, EC 2.7.1.165). Catalysed by glycerate 2-kinase: 105668027, 105675552.
  Oxaloacetate <=> L-Aspartate. L-Aspartate + 2-Oxoglutarate <=> Oxaloacetate + L-Glutamate (R00355, EC 2.6.1.1). Catalysed by aspartate aminotransferase, cytoplasmic: Got1 (105677263); aspartate aminotransferase, mitochondrial: Got2 (105667557).
  Pyruvate <=> L-Alanine. L-Alanine + 2-Oxoglutarate <=> Pyruvate + L-Glutamate (R00258, EC 2.6.1.2). Catalysed by alanine transaminase: 105676745.
  Acetate => Acetyl-CoA. ATP + Acetate + CoA <=> AMP + Diphosphate + Acetyl-CoA (R00235, EC 6.2.1.1). Catalysed by acetyl-CoA synthetase: AcCoAS (105679545).
  (S)-Malate <=> Pyruvate + CO2. (S)-Malate + NADP+ <=> Pyruvate + CO2 + NADPH + H+ (R00216, EC 1.1.1.40). Catalysed by malate dehydrogenase (oxaloacetate-decarboxylating)(NADP+): Men (105668222), 105677276.
  D-Ribose 5-phosphate <=> 5-Phospho-alpha-D-ribose 1-diphosphate. ATP + D-Ribose 5-phosphate <=> AMP + 5-Phospho-alpha-D-ribose 1-diphosphate (R01049, EC 2.7.6.1). Catalysed by ribose-phosphate pyrophosphokinase: Prps (105672956).
  2-Oxoglutarate <=> L-Glutamate. L-Glutamate + NADP+ + H2O <=> 2-Oxoglutarate + Ammonia + NADPH + H+ (R00248, EC 1.4.1.3). Catalysed by glutamate dehydrogenase (NAD(P)+): Gdh (105671490).
  Pyruvate => Acetyl-CoA. Pyruvate + CoA + NAD+ <=> Acetyl-CoA + CO2 + NADH + H+ (R00209, EC 1.2.1.104). Catalysed by pyruvate dehydrogenase E1 component subunit alpha: 105667497, 105679856; pyruvate dehydrogenase E1 component subunit beta: 105674247, Pdhb (105675422); dihydrolipoyl dehydrogenase: 105667640; pyruvate dehydrogenase E2 component (dihydrolipoyllysine-residue acetyltransferase): muc (105669637), 105674260.
  Butanoyl-CoA => Crotonoyl-CoA. Butanoyl-CoA + FAD <=> FADH2 + Crotonoyl-CoA (R01175, EC 1.3.3.6, 1.3.8.1). Catalysed by acyl-CoA oxidase: Acox3, ACOX1; butyryl-CoA dehydrogenase: Arc42.
  2-Oxoglutarate => Succinyl-CoA. 2-Oxoglutarate + CoA + NAD+ <=> Succinyl-CoA + CO2 + NADH + H+ (R08549, EC 1.2.1.105). Catalysed by 2-oxoglutarate dehydrogenase E1 component: Nc73EF, 105677959; dihydrolipoyl dehydrogenase: 105667640; 2-oxoglutarate dehydrogenase E2 component (dihydrolipoamide succinyltransferase): 105676001.
  alpha-D-Glucose 6-phosphate <=> beta-D-Fructose 6-phosphate (R02740, EC 5.3.1.9). Catalysed by glucose-6-phosphate isomerase: Pgi.
  L-Serine => Ammonia + Pyruvate. L-Serine <=> Pyruvate + Ammonia (R00220, EC 4.3.1.19). Catalysed by threonine dehydratase: 105670718, 105672287, 105672333, 105675277, 105675453.
  Formaldehyde => Formate. S-(Hydroxymethyl)glutathione + NAD+ <=> S-Formylglutathione + NADH + H+ (R06983, EC 1.1.1.284). Catalysed by S-(hydroxymethyl)glutathione dehydrogenase / alcohol dehydrogenase: Fdh (105673697).

[Modules complete in this genome]
  Serine biosynthesis, glycerate-3P => serine (M00020)
  Citrate cycle, first carbon oxidation, oxaloacetate => 2-oxoglutarate (M00010)
  Citrate cycle, second carbon oxidation, 2-oxoglutarate => oxaloacetate (M00011)
  Glycolysis, core module involving three-carbon compounds (M00002)
  Pentose phosphate pathway (Pentose phosphate cycle) (M00004)
  PRPP biosynthesis, ribose-5P => PRPP (M00005)
  Pentose phosphate pathway, oxidative phase, glucose-6P => ribulose-5P (M00006)
  Glycolysis (Embden-Meyerhof pathway), glucose => pyruvate (M00001)
  Pentose phosphate pathway, non-oxidative phase, fructose-6P => ribose-5P (M00007)
  Citrate cycle (TCA cycle, Krebs cycle) (M00009)
  Malonate semialdehyde pathway, propanoyl-CoA => acetyl-CoA (M00013)
  Glycine cleavage system (M00621)
  Pyruvate oxidation, pyruvate => acetyl-CoA (M00307)
